# Cardiolipin Biosynthesis CL(8:0/i-12:0/i-21:0/i-22:0) (SMP0430152)

Organism: Mus musculus
Category: Metabolite Pathway / Metabolic

## Description
Cardiolipin (CL) is an important component of the inner mitochondrial membrane where it constitutes about 20% of the total lipid composition. It is essential for the optimal function of numerous enzymes that are involved in mitochondrial energy metabolism (Wikipedia). Cardiolipin biosynthesis occurs mainly in the mitochondria, but there also exists an alternative synthesis route for CDP-diacylglycerol that takes place in the endoplasmic reticulum. This second route may supplement this pathway. All membrane-localized enzymes are coloured dark green in the image. First, dihydroxyacetone phosphate (or glycerone phosphate) from glycolysis is used by the cytosolic enzyme glycerol-3-phosphate dehydrogenase [NAD(+)] to synthesize sn-glycerol 3-phosphate. Second, the mitochondrial outer membrane enzyme glycerol-3-phosphate acyltransferase esterifies an acyl-group to the sn-1 position of sn-glycerol 3-phosphate to form 1-acyl-sn-glycerol 3-phosphate (lysophosphatidic acid or LPA). Third, the enzyme 1-acyl-sn-glycerol-3-phosphate acyltransferase converts LPA into phosphatidic acid (PA or 1,2-diacyl-sn-glycerol 3-phosphate) by esterifying an acyl-group to the sn-2 position of the glycerol backbone. PA is then transferred to the inner mitochondrial membrane to continue cardiolipin synthesis. Fourth, magnesium-dependent phosphatidate cytidylyltransferase catalyzes the conversion of PA into CDP-diacylglycerol. Fifth, CDP-diacylglycerol--glycerol-3-phosphate 3-phosphatidyltransferase synthesizes phosphatidylglycerophosphate (PGP). Sixth, phosphatidylglycerophosphatase and protein-tyrosine phosphatase dephosphorylates PGP to form phosphatidylglycerol (PG). Last, cardiolipin synthase catalyzes the synthesis of cardiolipin by transferring a phosphatidyl group from a second CDP-diacylglycerol to PG. It requires a divalent metal cation cofactor.

## References
PMID 3027100, PMID 3755721, PMID 3015943, PMID 1721057, PMID 16682971, PMID 16141072